The Consensus Genome-Scale Metabolic Model of Yeast (SysBioChalmers/yeast-GEM): Pentose and glucuronate interconversions
Organism: Saccharomyces cerevisiae S288C
9 reactions and 5 genes.

reaction | equation | compartment | EC | gene rule | PMID
r_0205: arabinose reductase | H+ + L-arabinose + NADPH => L-arabinitol + NADP(+) | cytoplasm | 1.1.1.-, 1.1.1.21 | GRE3 | -
r_4489: L-arabinitol:NAD+ 4-oxidoreductase (L-xylulose-forming) | L-arabinitol + NAD => H+ + NADH + L-xylulose | cytoplasm | 1.1.1.12 | - | -
r_4490: Xylitol:NADP+ 4-oxidoreductase (L-xylulose-forming) | H+ + NADPH + L-xylulose <=> NADP(+) + xylitol | cytoplasm | 1.1.1.10 | - | -
r_1092: xylitol dehydrogenase (D-xyulose-forming) | NAD + xylitol => D-xylulose + H+ + NADH | cytoplasm | 1.1.1.9 | XYL2 | -
r_1094: xylulokinase | ATP + D-xylulose => ADP + D-xylulose 5-phosphate + H+ | cytoplasm | 2.7.1.17 | XKS1 | -
r_0365: endopolygalacturonase | H2O + pectin => D-galacturonate | extracellular | 3.2.1.15 | PGU1 | 10028181
r_1093: xylose reductase | D-xylose + H+ + NADPH => NADP(+) + xylitol | cytoplasm | 1.1.1.-, 1.1.1.21 | GRE3 | -
r_4221: D-Iditol:NAD+ 2-oxidoreductase | NAD + L-iditol <=> H+ + L-sorbose + NADH | cytoplasm | 1.1.1.14 | SOR2 | -
r_4492: D-arabinitol:NAT 4-oxidoreductase | NAD + D-arabinitol => D-xylulose + H+ + NADH | cytoplasm | 1.1.1.11 | - | -

Genes: GRE3, PGU1, XYL2, XKS1, SOR2